Cardiolipin Biosynthesis CL(16:1(9Z)/18:1(11Z)/18:1(11Z)/18:3(6Z,9Z,12Z)) (SMP0084155, PW085173)

Organism: Caenorhabditis elegans
Category: Metabolic

Summary
Cardiolipin (CL) is an important component of the inner mitochondrial membrane where it constitutes about 20% of the total lipid composition. It is essential for the optimal function of numerous enzymes that are involved in mitochondrial energy metabolism (Wikipedia). Cardiolipin biosynthesis occurs mainly in the mitochondria, but there also exists an alternative synthesis route for CDP-diacylglycerol that takes place in the endoplasmic reticulum. This second route may supplement this pathway. All membrane-localized enzymes are coloured dark green in the image. First, dihydroxyacetone phosphate (or glycerone phosphate) from glycolysis is used by the cytosolic enzyme glycerol-3-phosphate dehydrogenase [NAD(+)] to synthesize sn-glycerol 3-phosphate. Second, the mitochondrial outer membrane enzyme glycerol-3-phosphate acyltransferase esterifies an acyl-group to the sn-1 position of sn-glycerol 3-phosphate to form 1-acyl-sn-glycerol 3-phosphate (lysophosphatidic acid or LPA). Third, the enzyme 1-acyl-sn-glycerol-3-phosphate acyltransferase converts LPA into phosphatidic acid (PA or 1,2-diacyl-sn-glycerol 3-phosphate) by esterifying an acyl-group to the sn-2 position of the glycerol backbone. PA is then transferred to the inner mitochondrial membrane to continue cardiolipin synthesis. Fourth, magnesium-dependent phosphatidate cytidylyltransferase catalyzes the conversion of PA into CDP-diacylglycerol. Fifth, CDP-diacylglycerol--glycerol-3-phosphate 3-phosphatidyltransferase synthesizes phosphatidylglycerophosphate (PGP). Sixth, phosphatidylglycerophosphatase and protein-tyrosine phosphatase dephosphorylates PGP to form phosphatidylglycerol (PG). Last, cardiolipin synthase catalyzes the synthesis of cardiolipin by transferring a phosphatidyl group from a second CDP-diacylglycerol to PG.

Proteins
Probable glycerol-3-phosphate dehydrogenase 2 (gpdh-2, P34517); Probable cardiolipin synthase (CMP-forming) (crls-1, O01916); Uncharacterized protein (F13D11.3, Q19388); CDP-diacylglycerol--glycerol-3-phosphate 3-phosphatidyltransferase (pgs-1, Q9BL79); Phosphatidate cytidylyltransferase (cdgs-1, P53439); Putative 1-acyl-sn-glycerol-3-phosphate acyltransferase acl-1 (acl-1, Q93841); Probable glycerol-3-phosphate acyltransferase, mitochondrial (acl-6, Q22949)

Metabolites
CDP-DG(16:1(9Z)/18:1(11Z)); CDP-DG(18:1(11Z)/18:3(6Z,9Z,12Z)); CL(16:1(9Z)/18:1(11Z)/18:1(11Z)/18:3(6Z,9Z,12Z)); Coenzyme A; Cytidine monophosphate; Cytidine triphosphate; Dihydroxyacetone phosphate; Glycerol 3-phosphate; Hydrogen Ion; LPA(16:1(9Z)/0:0); NAD; NADH; PA(16:1(9Z)/18:1(11Z)); PG(16:1(9Z)/18:1(11Z)); PGP(16:1(9Z)/18:1(11Z)); Palmitoleyl-CoA; Phosphate; Pyrophosphate; Water; cis-Vaccenoyl-CoA

Reactions and transport
1. NADH + Dihydroxyacetone phosphate + Hydrogen Ion => NAD + Glycerol 3-phosphate; catalysed by Glycerol-3-phosphate dehydrogenase [NAD(+)], cytoplasmic (gpdh-2)
2. Palmitoleyl-CoA + Glycerol 3-phosphate => Coenzyme A + LPA(16:1(9Z)/0:0); catalysed by Probable glycerol-3-phosphate acyltransferase, mitochondrial (acl-6)
3. LPA(16:1(9Z)/0:0) + cis-Vaccenoyl-CoA => Coenzyme A + PA(16:1(9Z)/18:1(11Z)); catalysed by Putative 1-acyl-sn-glycerol-3-phosphate acyltransferase acl-1 (acl-1)
4. Transport: PA(16:1(9Z)/18:1(11Z)) [Mitochondrial Outer Membrane] => PA(16:1(9Z)/18:1(11Z)) [Mitochondrial Inner Membrane]
5. PA(16:1(9Z)/18:1(11Z)) + Cytidine triphosphate => CDP-DG(16:1(9Z)/18:1(11Z)) + Pyrophosphate; catalysed by Phosphatidate cytidylyltransferase (cdgs-1); EC 2.7.7.41
6. CDP-DG(16:1(9Z)/18:1(11Z)) + Glycerol 3-phosphate => Cytidine monophosphate + PGP(16:1(9Z)/18:1(11Z)); catalysed by CDP-diacylglycerol--glycerol-3-phosphate 3-phosphatidyltransferase (pgs-1); EC 2.7.8.5
7. Water + PGP(16:1(9Z)/18:1(11Z)) => PG(16:1(9Z)/18:1(11Z)) + Phosphate; catalysed by Uncharacterized protein (F13D11.3)
8. PG(16:1(9Z)/18:1(11Z)) + CDP-DG(18:1(11Z)/18:3(6Z,9Z,12Z)) => Cytidine monophosphate + CL(16:1(9Z)/18:1(11Z)/18:1(11Z)/18:3(6Z,9Z,12Z)); catalysed by Probable cardiolipin synthase (CMP-forming) (crls-1)

Linked pathways
Glycolysis via Dihydroxyacetone phosphate